One subsystem of Pseudomonas_SEED_model (YongNie-PKU/GSMM-models), a genome-scale metabolic model of an organism or community that the file does not name: 19 reactions and 30 genes.
The model file names no subsystems; reactions are grouped by the subsystem or pathway that their identifiers have in BiGG, VMH, KEGG or MetaCyc, so a group may be only a fragment of its pathway.

reaction | equation | compartment | EC | gene rule | PMID
N,N-Dimethylformamide amidohydrolase | H2O + DMF <-> Formate + (CH3)2NH | cytosol_0 | 3.5.1.56 | QKJ36442.1 | -
Formate:NAD+ oxidoreductase | NAD + Formate -> NADH + CO2 | cytosol_0 | 1.17.1.9, 1.2.1.2 | QKJ33764.1 | -
N-Formyl-L-methionylaminoacyl-tRNA amidohydrolase | H2O + N-Formyl-L-methionylaminoacyl-tRNA <-> Formate + H+ + L-Methionylaminoacyl-tRNA | cytosol_0 | 3.5.1.27 | QKJ33998.1 | -
Glycerate NAD plus oxidoreductase | NAD + Glycerate <-> NADH + H+ + Tartronate semialdehyde | cytosol_0 | 1.1.1.60 | QKJ34906.1 or QKJ34906.1 | -
hydroxypyruvate aldose ketose isomerase | Hydroxypyruvate <-> Tartronate semialdehyde | cytosol_0 | 5.3.1.22 | QKJ34907.1 or QKJ35574.1 | -
Glycerate NADP plus oxidoreductase | NADP + Glycerate <-> NADPH + H+ + Tartronate semialdehyde | cytosol_0 | 1.1.1.60 | QKJ34906.1 or QKJ34906.1 | -
isocitrate glyoxylate lyase succinate forming | Isocitrate <-> Succinate + Glyoxalate | cytosol_0 | 4.1.3.1 | QKJ36618.1 | -
Glycolate:NADP+ oxidoreductase | NADP + Glycolate <-> NADPH + Glyoxalate + H+ | cytosol_0 | 1.1.1.26, 1.1.1.79 | QKJ34402.1 and QKJ34402.1 | -
Glycolate:NAD+ oxidoreductase | NAD + Glycolate <-> NADH + Glyoxalate + H+ | cytosol_0 | 1.1.1.26, 1.1.1.29, 1.1.99.14 | (QKJ34402.1 and QKJ34402.1) or QKJ34402.1 or QKJ37705.1 | -
glyoxylate carboxy lyase dimerizing tartronate semialdehyde forming | 2 Glyoxalate + H+ -> CO2 + Tartronate semialdehyde | cytosol_0 | 4.1.1.47 | QKJ34908.1 | -
4 hydroxy 2 oxoglutarate glyoxylate lyase pyruvate forming | 4-Hydroxy-2-oxoglutarate <-> Pyruvate + Glyoxalate | cytosol_0 | 4.1.3.16, 4.1.3.42 | (QKJ37365.1 and QKJ37365.1) or QKJ37365.1 | -
rxn03440 | L-erythro-3-Methylmalyl-CoA <-> H2O + Mesaconyl-CoA | cytosol_0 | 4.2.1.148 | QKJ34574.1 or QKJ35458.1 or QKJ36755.1 or QKJ35453.1 or QKJ33761.1 or QKJ35047.1 | -
Oxalate:CoA ligase (AMP-forming) | ATP + CoA + Oxalate <-> PPi + AMP + Oxalyl-CoA | cytosol_0 | 6.2.1.8 | QKJ34810.1 | -
10-Formyltetrahydrofolate amidohydrolase | H2O + 10-Formyltetrahydrofolate -> Formate + H+ + Tetrahydrofolate | cytosol_0 | 3.5.1.10 | QKJ34592.1 or QKJ33957.1 | -
glycine synthase | NAD + Glycine + Tetrahydrofolate <-> NADH + CO2 + NH3 + 5-10-Methylenetetrahydrofolate | cytosol_0 | 1.4.4.2, 1.8.1.4, 2.1.2.10 | QKJ34798.1 | -
L-Glutamate:ferredoxin oxidoreductase (transaminating) | 2 L-Glutamate + 2 Oxidizedferredoxin <-> 2-Oxoglutarate + L-Glutamine + 2 H+ + 2 Reducedferredoxin | cytosol_0 | 1.4.7.1 | QKJ34541.1 | -
2-Phosphoglycolate phosphohydrolase | H2O + 2-Phosphoglycolate -> Phosphate + Glycolate | cytosol_0 | 3.1.3.18 | QKJ33416.1 or QKJ34033.1 | -
Glycolate oxygen 2 oxidoreductase | O2 + Glycolate -> H2O2 + Glyoxalate | cytosol_0 | 1.1.3.15 | QKJ35069.1 and unknown gene | -
hydroxypyruvate carboxy lyase glycolaldehyde forming | H+ + Hydroxypyruvate <-> CO2 + Glycolaldehyde | cytosol_0 | 4.1.1.40 | QKJ35756.1 or QKJ34321.1 or QKJ38547.1 or QKJ35545.1 or QKJ37318.1 | -

Genes: QKJ36442.1, QKJ34906.1, QKJ36618.1, QKJ34574.1, QKJ35458.1, QKJ36755.1, QKJ35453.1, QKJ33761.1, QKJ35047.1, QKJ34402.1, QKJ34907.1, QKJ35574.1, QKJ37705.1, QKJ34810.1, QKJ34798.1, QKJ34908.1, QKJ35069.1, QKJ37365.1, QKJ34592.1, QKJ33957.1, QKJ34541.1, QKJ33764.1, QKJ33416.1, QKJ34033.1, QKJ33998.1, QKJ35756.1, QKJ34321.1, QKJ38547.1, QKJ35545.1, QKJ37318.1

Subsystem: Glyoxylate and dicarboxylate metabolism